A KEGG organism pathway
Organism: Escherichia coli O18:K1:H7 UTI89 (UPEC) (Prokaryotes > Bacteria > Enterobacteria > Escherichia)
Genes are placed on KEGG's reference pathway by orthology. The organism may not use every step.

Reaction sequence 1 (genes listed for only part of it)
1) Sulfur-carrier protein => Adenylyl-[sulfur-carrier protein]. Sulfur-carrier protein + ATP <=> Adenylyl-[sulfur-carrier protein] + Diphosphate (R07459, EC 2.7.7.73). Catalysed by sulfur carrier protein ThiS adenylyltransferase: thiF (UTI89_C3827).
2) Adenylyl-[sulfur-carrier protein] => Thiocarboxy-[sulfur-carrier protein]. [Enzyme]-S-sulfanylcysteine + Adenylyl-[sulfur-carrier protein] + Reduced acceptor <=> AMP + Thiocarboxy-[sulfur-carrier protein] + [Enzyme]-cysteine + Acceptor (R07461, EC 2.8.1.4). Catalysed by tRNA uracil 4-sulfurtransferase: yajK (UTI89_C0446).
3) New starting compound: L-Tyrosine => Iminoglycine. L-Tyrosine + S-Adenosyl-L-methionine + Reduced acceptor <=> Iminoglycine + 4-Cresol + 5'-Deoxyadenosine + L-Methionine + Acceptor (R10246, EC 4.1.99.19). Catalysed by 2-iminoacetate synthase: thiH (UTI89_C3830).
4) 1-Deoxy-D-xylulose 5-phosphate + Iminoglycine + Thiocarboxy-[sulfur-carrier protein] => 2-[(2R,5Z)-2-Carboxy-4-methylthiazol-5(2H)-ylidene]ethyl phosphate. 1-Deoxy-D-xylulose 5-phosphate + Iminoglycine + Thiocarboxy-[sulfur-carrier protein] <=> 2-[(2R,5Z)-2-Carboxy-4-methylthiazol-5(2H)-ylidene]ethyl phosphate + Sulfur-carrier protein + 2 H2O (R10247, EC 2.8.1.10). Catalysed by thiazole synthase: thiG (UTI89_C3829).
5) 2-[(2R,5Z)-2-Carboxy-4-methylthiazol-5(2H)-ylidene]ethyl phosphate => 2-(2-Carboxy-4-methylthiazol-5-yl)ethyl phosphate. Reaction R09977. No gene is listed for this step.
6) New starting compound: Aminoimidazole ribotide => 4-Amino-2-methyl-5-(phosphooxymethyl)pyrimidine. Aminoimidazole ribotide + S-Adenosyl-L-methionine <=> 4-Amino-2-methyl-5-(phosphooxymethyl)pyrimidine + 5'-Deoxyadenosine + L-Methionine + Formate + CO (R03472, EC 4.1.99.17). Catalysed by phosphomethylpyrimidine synthase: thiC (UTI89_C3825).
7) 4-Amino-2-methyl-5-(phosphooxymethyl)pyrimidine => 4-Amino-5-hydroxymethyl-2-methylpyrimidine diphosphate. ATP + 4-Amino-2-methyl-5-(phosphooxymethyl)pyrimidine <=> ADP + 4-Amino-5-hydroxymethyl-2-methylpyrimidine diphosphate (R04509, EC 2.7.4.7). Catalysed by hydroxymethylpyrimidine/phosphomethylpyrimidine kinase: thiD (UTI89_C2377).
8) 4-Amino-5-hydroxymethyl-2-methylpyrimidine diphosphate + 2-(2-Carboxy-4-methylthiazol-5-yl)ethyl phosphate => Thiamin monophosphate. 4-Amino-5-hydroxymethyl-2-methylpyrimidine diphosphate + 2-(2-Carboxy-4-methylthiazol-5-yl)ethyl phosphate <=> Thiamin monophosphate + Diphosphate + CO2 (R10712, EC 2.5.1.3). Catalysed by thiamine-phosphate pyrophosphorylase: thiE (UTI89_C3826).
9) Thiamin monophosphate => Thiamin diphosphate. ATP + Thiamin monophosphate <=> ADP + Thiamin diphosphate (R00617, EC 2.7.4.16). Catalysed by thiamine-monophosphate kinase: thiL (UTI89_C0440).

Reaction sequence 2
1) 5-(2-Hydroxyethyl)-4-methylthiazole => 4-Methyl-5-(2-phosphooxyethyl)thiazole. ATP + 5-(2-Hydroxyethyl)-4-methylthiazole <=> ADP + 4-Methyl-5-(2-phosphooxyethyl)thiazole (R04448, EC 2.7.1.50). Catalysed by hydroxyethylthiazole kinase: thiM (UTI89_C2378).
2) New starting compound: 4-Amino-5-hydroxymethyl-2-methylpyrimidine => 4-Amino-2-methyl-5-(phosphooxymethyl)pyrimidine. ATP + 4-Amino-5-hydroxymethyl-2-methylpyrimidine <=> ADP + 4-Amino-2-methyl-5-(phosphooxymethyl)pyrimidine (R03471, EC 2.7.1.49). Catalysed by hydroxymethylpyrimidine/phosphomethylpyrimidine kinase: thiD.
3) 4-Amino-2-methyl-5-(phosphooxymethyl)pyrimidine => 4-Amino-5-hydroxymethyl-2-methylpyrimidine diphosphate. Reaction R04509 (thiD), as in step 7 of reaction sequence 1.
4) 4-Amino-5-hydroxymethyl-2-methylpyrimidine diphosphate + 4-Methyl-5-(2-phosphooxyethyl)thiazole => Thiamin monophosphate. 4-Amino-5-hydroxymethyl-2-methylpyrimidine diphosphate + 4-Methyl-5-(2-phosphooxyethyl)thiazole <=> Diphosphate + Thiamin monophosphate (R03223, EC 2.5.1.3). Catalysed by thiamine-phosphate pyrophosphorylase: thiE.

Further reactions
Thiamin monophosphate => Thiamine. Thiamin monophosphate + H2O <=> Thiamine + Orthophosphate (R02135, EC 3.1.3.1, 3.1.3.100). Catalysed by alkaline phosphatase: phoA (UTI89_C0402); ribosome biogenesis GTPase / thiamine phosphate phosphatase: yjeQ (UTI89_C4761).
Thiamin diphosphate => Thiamin monophosphate. Thiamin diphosphate + H2O <=> Thiamin monophosphate + Orthophosphate (R00615, EC 3.6.1.-). Catalysed by ribosome biogenesis GTPase / thiamine phosphate phosphatase: yjeQ.
Thiamin diphosphate => Thiamin triphosphate. Thiamin diphosphate + ADP <=> Thiamin triphosphate + AMP (R11319, EC 2.7.4.3). Catalysed by adenylate kinase: adk (UTI89_C0502).
Thiamine => Thiamin monophosphate. ATP + Thiamine <=> ADP + Thiamin monophosphate (R02134, EC 2.7.1.89). Catalysed by thiamine kinase: ycfN (UTI89_C1234).
D-Glyceraldehyde 3-phosphate + Pyruvate => 1-Deoxy-D-xylulose 5-phosphate. Pyruvate + D-Glyceraldehyde 3-phosphate <=> 1-Deoxy-D-xylulose 5-phosphate + CO2 (R05636, EC 2.2.1.7). Catalysed by 1-deoxy-D-xylulose-5-phosphate synthase: dxs (UTI89_C0443).
[Enzyme]-cysteine + L-Cysteine => [Enzyme]-S-sulfanylcysteine. [Enzyme]-cysteine + L-Cysteine <=> [Enzyme]-S-sulfanylcysteine + L-Alanine (R07460, EC 2.8.1.7). Catalysed by cysteine desulfurase: iscS (UTI89_C2852).

Name of this pathway: Thiamine metabolism - Escherichia coli O18:K1:H7 UTI89 (UPEC)
KEGG pathway eci00730
Class: Metabolism > Metabolism of cofactors and vitamins

Modules complete in this genome
Thiamine biosynthesis, prokaryotes, AIR (+ DXP/tyrosine) => TMP/TPP (M00127)
Thiamine salvage pathway, HMP/HET => TMP (M00899)
